One subsystem of iMS837_ALA_acetate (SBGlab/GEM-Synechococcus-elongatus-PCC-7942-iMS837), a genome-scale metabolic model of Synechococcus elongatus PCC 7942 = FACHB-805: 15 reactions and 23 genes.
The model file names no subsystems; reactions are grouped by the subsystem or pathway that their identifiers have in BiGG, VMH, KEGG or MetaCyc, so a group may be only a fragment of its pathway.

reaction | equation | compartment | EC | gene rule | PMID
Phosphoglycerate mutase | 2-Phospho-D-glycerate <=> 3-Phospho-D-glycerate | cytosol | 5.4.2.1, 5.4.2.11, 5.4.2.12 | Synpcc7942_0485 or Synpcc7942_0469 or Synpcc7942_1516 or Synpcc7942_2078 | -
Phosphoglycerate kinase | 3-Phospho-D-glycerate + ATP <=> 3-Phospho-D-glyceroyl phosphate + ADP | cytosol | 2.7.2.3 | Synpcc7942_1116 | -
Glyceraldehyde-3-phosphate dehydrogenase (NAD(P)+) (phosphorylating) | 3-Phospho-D-glyceroyl phosphate + H+ + NADPH => Orthophosphate + D-Glyceraldehyde 3-phosphate + NADP+ | cytosol | 1.2.1.13, 1.2.1.59 | Synpcc7942_1742 | -
Fructose-bisphosphate aldolase | D-Fructose 1,6-bisphosphate <=> Glycerone phosphate + D-Glyceraldehyde 3-phosphate | cytosol | 4.1.2.13 | Synpcc7942_1443 | -
Triose-phosphate isomerase | Glycerone phosphate <=> D-Glyceraldehyde 3-phosphate | cytosol | 5.3.1.1 | Synpcc7942_1261 | -
Glyceraldehyde-3-phosphate dehydrogenase | Orthophosphate + NAD+ + D-Glyceraldehyde 3-phosphate => 3-Phospho-D-glyceroyl phosphate + NADH + H+ | cytosol | 1.2.1.12, 1.2.1.59 | Synpcc7942_0245 or Synpcc7942_1939 | -
Enolase | 2-Phospho-D-glycerate <=> Phosphoenolpyruvate + H2O | cytosol | 4.2.1.11 | Synpcc7942_0639 | -
Pyruvate kinase | Phosphoenolpyruvate + ADP + H+ => Pyruvate + ATP | cytosol | 2.7.1.40 | Synpcc7942_0098 | -
Phosphoenolpyruvate synthase | Pyruvate + H2O + ATP => Phosphoenolpyruvate + Orthophosphate + 2 H+ + AMP | cytosol | 2.7.9.2 | Synpcc7942_0781 | -
Pyruvate dehydrogenase | CoA + Pyruvate + NAD+ => CO2 + NADH + Acetyl-CoA | cytosol | 1.2.1, 1.2.1.51, 1.2.4.1 | Synpcc7942_1068 and Synpcc7942_1198 and Synpcc7942_0143 and Synpcc7942_1944 | -
Hexokinase (D-glucose:ATP) | D-Glucose + ATP => ADP + H+ + D-Glucose 6-phosphate | cytosol | 2.7.1.1, 2.7.1.2 | Synpcc7942_0221 | -
Glucose-6-phosphate isomerase | D-Glucose 6-phosphate <=> D-Fructose 6-phosphate | cytosol | 5.3.1.9 | Synpcc7942_2029 | -
Phosphofructokinase | D-Fructose 6-phosphate + ATP => D-Fructose 1,6-bisphosphate + ADP + H+ | cytosol | 2.7.1.11 | Synpcc7942_0592 | -
Fructose-bisphosphatase | D-Fructose 1,6-bisphosphate + H2O => Orthophosphate + D-Fructose 6-phosphate | cytosol | 3.1.3.11 | Synpcc7942_0505 or Synpcc7942_2335 | -
Glucose-1-phosphate adenylyltransferase | D-Glucose 1-phosphate + H+ + ATP => Diphosphate + ADP-glucose | cytosol | 2.7.7.27 | Synpcc7942_0603 | -

Subsystem: Glycolysis / Gluconeogenesis